Cardiolipin Biosynthesis CL(22:5(4Z,7Z,10Z,13Z,16Z)/16:1(9Z)/16:0/18:2(9Z,12Z)) (SMP0316810)

Organism: Mus musculus
Category: Metabolite Pathway / Metabolic

Description:
Cardiolipin (CL) is an important component of the inner mitochondrial membrane where it constitutes about 20% of the total lipid composition. It is essential for the optimal function of numerous enzymes that are involved in mitochondrial energy metabolism (Wikipedia). Cardiolipin biosynthesis occurs mainly in the mitochondria, but there also exists an alternative synthesis route for CDP-diacylglycerol that takes place in the endoplasmic reticulum. This second route may supplement this pathway. All membrane-localized enzymes are coloured dark green in the image. First, dihydroxyacetone phosphate (or glycerone phosphate) from glycolysis is used by the cytosolic enzyme glycerol-3-phosphate dehydrogenase [NAD(+)] to synthesize sn-glycerol 3-phosphate. Second, the mitochondrial outer membrane enzyme glycerol-3-phosphate acyltransferase esterifies an acyl-group to the sn-1 position of sn-glycerol 3-phosphate to form 1-acyl-sn-glycerol 3-phosphate (lysophosphatidic acid or LPA). Third, the enzyme 1-acyl-sn-glycerol-3-phosphate acyltransferase converts LPA into phosphatidic acid (PA or 1,2-diacyl-sn-glycerol 3-phosphate) by esterifying an acyl-group to the sn-2 position of the glycerol backbone. PA is then transferred to the inner mitochondrial membrane to continue cardiolipin synthesis. Fourth, magnesium-dependent phosphatidate cytidylyltransferase catalyzes the conversion of PA into CDP-diacylglycerol. Fifth, CDP-diacylglycerol--glycerol-3-phosphate 3-phosphatidyltransferase synthesizes phosphatidylglycerophosphate (PGP). Sixth, phosphatidylglycerophosphatase and protein-tyrosine phosphatase dephosphorylates PGP to form phosphatidylglycerol (PG). Last, cardiolipin synthase catalyzes the synthesis of cardiolipin by transferring a phosphatidyl group from a second CDP-diacylglycerol to PG. It requires a divalent metal cation cofactor.

References:
PMID 3027100, PMID 3755721, PMID 3015943, PMID 1721057, PMID 16682971, PMID 16141072